Cofactor and Prosthetic Group Biosynthesis in an organism or community that the file does not name
Subsystem of GSMM_BcATCC14579_C6 (alexjouvett/GSMM_BcATCC14579_C6), a genome-scale metabolic model of an organism or community that the file does not name. It holds 125 reactions and 126 genes.
The model file names no subsystems; reactions are grouped by the subsystem or pathway that their identifiers have in BiGG, VMH, KEGG or MetaCyc, so a group may be only a fragment of its pathway.

- Apoprotein + CoA -> Acyl carrier protein + H+ + Adenosine 3',5'-bisphosphate in the cytosol. Acyl-carrier protein synthase (EC 2.7.8.7), encoded by G_WP_000573004_1 or G_WP_000583416_1.
- Chorismate + L-Glutamine -> 4-amino-4-deoxychorismate + L-Glutamate in the cytosol. 4-amino-4-deoxychorismate synthase (EC 2.6.1.85), encoded by G_WP_000602293_1 and G_WP_001189724_1.
- 4-amino-4-deoxychorismate -> 4-Aminobenzoate + H+ + Pyruvate in the cytosol. 4-aminobenzoate synthase (EC 4.1.3.38), encoded by G_WP_000572132_1 or G_WP_000909884_1.
- 4-Aminobenzoate + 6-hydroxymethyl-dihydropterin pyrophosphate -> Dihydropteroate + Diphosphate in the cytosol. Dihydropteroate synthase (EC 2.5.1.15), encoded by G_WP_002164656_1.
- ATP + Dihydropteroate + L-Glutamate -> ADP + 7,8-Dihydrofolate + H+ + Phosphate in the cytosol. Dihydrofolate synthase (EC 6.3.2.17), encoded by G_WP_000582040_1.
- 7,8-Dihydrofolate + H+ + NADPH <-> NADP+ + 5,6,7,8-Tetrahydrofolate in the cytosol. Dihydrofolate reductase (EC 1.5.1.3), encoded by G_WP_000085781_1 or G_WP_000637205_1.
- Glyceraldehyde 3-phosphate + H+ + Pyruvate -> CO2 + 1-deoxy-D-xylulose 5-phosphate in the cytosol. 1-deoxy-D-xylulose 5-phosphate synthase (EC 2.2.1.7), encoded by G_WP_000366452_1.
- 1-deoxy-D-xylulose 5-phosphate + H+ + NADPH -> 2-C-methyl-D-erythritol 4-phosphate + NADP+ in the cytosol. 1-deoxy-D-xylulose reductoisomerase (EC 1.1.1.267), encoded by G_WP_000241785_1 or G_WP_000790373_1.
- 2-C-methyl-D-erythritol 4-phosphate + CTP + H+ -> 4-(cytidine 5'-diphospho)-2-C-methyl-D-erythritol + Diphosphate in the cytosol. 2-C-methyl-D-erythritol 4-phosphate cytidylyltransferase (EC 2.7.7.60), encoded by G_WP_000288284_1.
- 4-(cytidine 5'-diphospho)-2-C-methyl-D-erythritol + ATP -> 2-phospho-4-(cytidine 5'-diphospho)-2-C-methyl-D-erythritol + ADP + H+ in the cytosol. 4-(cytidine 5'-diphospho)-2-C-methyl-D-erythritol kinase (EC 2.7.1.148), encoded by G_WP_000772104_1.
- 2-phospho-4-(cytidine 5'-diphospho)-2-C-methyl-D-erythritol -> 2-C-methyl-D-erythritol 2,4-cyclodiphosphate + CMP in the cytosol. 2-C-methyl-D-erythritol 2,4-cyclodiphosphate synthase (EC 4.6.1.12), encoded by G_WP_000488386_1.
- 2-C-methyl-D-erythritol 2,4-cyclodiphosphate + NADH -> 1-hydroxy-2-methyl-2-(E)-butenyl 4-diphosphate + H2O + NAD+ in the cytosol. 2C-methyl-D-erythritol 2,4 cyclodiphosphate dehydratase, encoded by G_WP_153577907_1.
- H+ + 1-hydroxy-2-methyl-2-(E)-butenyl 4-diphosphate + NADH -> Dimethylallyl diphosphate + H2O + NAD+ in the cytosol. 1-hydroxy-2-methyl-2-(E)-butenyl 4-diphosphate reductase (dmpp) (EC 1.17.1.2), encoded by G_WP_000229552_1.
- Dimethylallyl diphosphate + Isopentenyl diphosphate -> Geranyl diphosphate + Diphosphate in the cytosol. Dimethylallyltranstransferase (EC 2.5.1.1), encoded by G_WP_000150378_1.
- Geranyl diphosphate + Isopentenyl diphosphate -> Farnesyl diphosphate + Diphosphate in the cytosol. Geranyltranstransferase (EC 2.5.1.10), encoded by G_WP_000150378_1.
- Farnesyl diphosphate + 5 Isopentenyl diphosphate -> All-trans-Octaprenyl diphosphate + 5 Diphosphate in the cytosol. Octaprenyl pyrophosphate synthase (EC 2.5.1.90), no gene assigned.
- 1,4-Dihydroxy-2-naphthoate + All-trans-Octaprenyl diphosphate -> 2-Demethylmenaquinone 8 + CO2 + H+ + Diphosphate in the cytosol. 1,4-dihydroxy-2-naphthoate octaprenyltransferase, no gene assigned.
- 4-Hydroxybenzoate + All-trans-Octaprenyl diphosphate -> 3-Octaprenyl-4-hydroxybenzoate + Diphosphate in the cytosol. Hydroxybenzoate octaprenyltransferase (EC 2.5.1.39), no gene assigned.
- 3-Octaprenyl-4-hydroxybenzoate + H+ -> 2-Octaprenylphenol + CO2 in the cytosol. Octaprenyl-hydroxybenzoate decarboxylase (EC 4.1.1.98), no gene assigned.
- 2-Octaprenylphenol + 0.5 O2 -> 2-Octaprenyl-6-hydroxyphenol in the cytosol. 2-Octaprenylphenol hydroxylase, encoded by G_WP_000466006_1.
- Isopentenyl diphosphate <-> Dimethylallyl diphosphate in the cytosol. Isopentenyl-diphosphate D-isomerase (EC 5.3.3.2), encoded by G_WP_000141357_1 or G_WP_000251036_1.
- H+ + 1-hydroxy-2-methyl-2-(E)-butenyl 4-diphosphate + NADH -> H2O + Isopentenyl diphosphate + NAD+ in the cytosol. 1-hydroxy-2-methyl-2-(E)-butenyl 4-diphosphate reductase (ipdp) (EC 1.17.1.2), encoded by G_WP_000229552_1.
- ATP + Dehydroglycine + 1-deoxy-D-xylulose 5-phosphate + H+ + IscS with bound sulfur + NADPH -> 4-Methyl-5-(2-phosphoethyl)-thiazole + AMP + CO2 + 2 H2O + IscS sulfur acceptor protein + NADP+ + Diphosphate in the cytosol. Thiazole phosphate synthesis, encoded by G_WP_000638992_1 or (G_WP_000638992_1 and G_WP_000922339_1) or (G_WP_000638992_1 and G_WP_000787170_1 and G_WP_001158122_1) or (G_WP_000638992_1 and G_WP_000787170_1 and G_WP_001049502_1 and G_WP_001158122_1).
- 2-Methyl-4-amino-5-hydroxymethylpyrimidine diphosphate + 4-Methyl-5-(2-phosphoethyl)-thiazole + H+ -> Diphosphate + Thiamin monophosphate in the cytosol. Thiamine-phosphate diphosphorylase (EC 2.5.1.3), encoded by G_WP_000090962_1 or G_WP_000787170_1.
- ATP + Thiamin monophosphate -> ADP + Thiamine diphosphate in the cytosol. Thiamine-phosphate kinase (EC 2.7.4.16), encoded by G_WP_000922339_1.
- H2O + Thiamine diphosphate -> H+ + Phosphate + Thiamin monophosphate in the cytosol. Thiamin pyrophosphatase (EC 3.6.1.15), encoded by G_WP_000062926_1.
- L-Cysteine + IscS sulfur acceptor protein -> L-Alanine + IscS with bound sulfur in the cytosol. ISC Cysteine desulfuration, encoded by G_WP_000638992_1.
- [2Fe-1S] desulfurated iron-sulfur cluster + IscS with bound sulfur + IscU scaffold protein -> 4 H+ + IscS sulfur acceptor protein + IscU with bound [2Fe-2S] cluster in the cytosol. ISC [2Fe-2S] regeneration, encoded by (G_WP_000009523_1 and G_WP_000638992_1) or (G_WP_000431159_1 and G_WP_000638992_1).
- FADH2 + 2 Fe2+ + 2 IscS with bound sulfur + IscU with bound [2Fe-2S] cluster -> FAD + 6 H+ + 2 IscS sulfur acceptor protein + IscU with two bound [2Fe-2S] clusters in the cytosol. ISC [2Fe-2S] Synthesis II, encoded by (G_WP_000009523_1 and G_WP_000638992_1) or (G_WP_000431159_1 and G_WP_000638992_1).
- FADH2 + 2 H+ + IscU with two bound [2Fe-2S] clusters -> FAD + IscU with bound [4Fe-4S] cluster in the cytosol. ISC [4Fe-4S] Reduction, encoded by G_WP_000009523_1 or (G_WP_000431159_1 and G_WP_000638992_1).
- 4 H+ + IscU with bound [4Fe-4S] cluster -> [4Fe-4S] iron-sulfur cluster + IscU scaffold protein in the cytosol. ISC [4Fe-4S] Transfer, encoded by G_WP_000009523_1 or (G_WP_000431159_1 and G_WP_000638992_1).
- 2 [4Fe-4S] iron-sulfur cluster + 2 H+ + Hydrogen peroxide -> 2 [3Fe-4S] damaged iron-sulfur cluster + 2 Fe3+ + 2 H2O in the cytosol. Iron-sulfur cluster damage (peroxide, spontaneous), encoded by unknown gene.
- [3Fe-4S] damaged iron-sulfur cluster + Fe2+ -> [4Fe-4S] iron-sulfur cluster in the cytosol. Iron-sulfur cluster repair, encoded by G_WP_000401371_1.
- [4Fe-4S] iron-sulfur cluster + 2 S-Adenosyl-L-methionine + H+ + NAD+ + Octanoate (protein bound) -> [2Fe-2S] iron-sulfur cluster + 2 5'-Deoxyadenosine + 2 Fe2+ + Lipoate (protein bound) + 2 L-Methionine + NADH in the cytosol. Lipoate synthase, encoded by G_WP_000166373_1.
- [2Fe-2S] iron-sulfur cluster + S-Adenosyl-L-methionine + Dethiobiotin -> [2Fe-1S] desulfurated iron-sulfur cluster + Biotin + 5'-Deoxyadenosine + H+ + L-Methionine in the cytosol. Biotin synthase, no gene assigned.
- [2Fe-1S] desulfurated iron-sulfur cluster + ATP + H2O + SufBCD scaffold complex + SufSE with bound sulfur -> ADP + 5 H+ + Phosphate + SufBCD with bound [2Fe-2S] cluster + SufSE sulfur acceptor complex in the cytosol. SUF [2Fe-2S] regeneration, encoded by G_WP_000929160_1 or (G_WP_000152167_1 and G_WP_000929160_1 and G_WP_001020767_1) or (G_WP_000152167_1 and G_WP_000929160_1 and G_WP_001118825_1) or (G_WP_000152167_1 and G_WP_000929160_1 and G_WP_001020767_1 and G_WP_001118825_1).
- ATP + FADH2 + 2 Fe2+ + H2O + SufBCD with bound [2Fe-2S] cluster + 2 SufSE with bound sulfur -> ADP + FAD + 7 H+ + Phosphate + SufBCD with two bound [2Fe-2S] clusters + 2 SufSE sulfur acceptor complex in the cytosol. SUF [2Fe-2S] Synthesis II, encoded by G_WP_000929160_1 or (G_WP_000152167_1 and G_WP_000929160_1 and G_WP_001020767_1) or (G_WP_000152167_1 and G_WP_000929160_1 and G_WP_001118825_1) or (G_WP_000152167_1 and G_WP_000929160_1 and G_WP_001020767_1 and G_WP_001118825_1).
- FADH2 + 2 H+ + SufBCD with two bound [2Fe-2S] clusters -> FAD + SufBCD with bound [4Fe-4S] cluster in the cytosol. SUF [4Fe-4S] Reduction, encoded by G_WP_000929160_1 or (G_WP_000152167_1 and G_WP_000929160_1) or (G_WP_000152167_1 and G_WP_000929160_1 and G_WP_001118825_1).
- 4 H+ + SufBCD with bound [4Fe-4S] cluster -> [4Fe-4S] iron-sulfur cluster + SufBCD scaffold complex in the cytosol. SUF [4Fe-4S] Transfer, encoded by G_WP_000152167_1 and G_WP_000929160_1 and G_WP_001118825_1.
- L-Cysteine + SufSE sulfur acceptor complex -> L-Alanine + SufSE with bound sulfur in the cytosol. SUF Cysteine desulfuration, encoded by G_WP_001020767_1.
- 4 H+ + SufBCD with bound [2Fe-2S] cluster -> [2Fe-2S] iron-sulfur cluster + SufBCD scaffold complex in the cytosol. SUF [2Fe-2S] Transfer, encoded by G_WP_000152167_1 and G_WP_000929160_1 and G_WP_001118825_1.
- Dethiobiotin + 2 Sulfur <-> Biotin + Hydrogen sulfide in the cytosol. Biotin synthase (EC 2.8.1.6), encoded by G_WP_000108679_1.
- 5'-Deoxyadenosine + H2O -> 5'-deoxyribose + Adenine in the cytosol. 5'-deoxyadenosine nuclosidase, no gene assigned.
- Fe2+ + Protoporphyrin -> 2 H+ + Protoheme in the cytosol. Ferrochelatase (EC 4.99.1.1), no gene assigned.
- Fe2+ + Sirohydrochlorin -> 3 H+ + Siroheme in the cytosol. Sirohydrochlorin ferrochelatase (EC 4.99.1.4), encoded by G_WP_000283366_1.
- 4 H+ + IscU with bound [2Fe-2S] cluster -> [2Fe-2S] iron-sulfur cluster + IscU scaffold protein in the cytosol. ISC [2Fe-2S] Transfer, encoded by G_WP_000009523_1 or (G_WP_000431159_1 and G_WP_000638992_1).
- IscS with bound sulfur + MoaD Protein with bound AMP + NADH -> AMP + IscS sulfur acceptor protein + MoaD Protein with thiocarboxylate + NAD+ in the cytosol. MoaD sulfuration (nadh, assumed), encoded by G_WP_000638992_1.
- Cyclic pyranopterin monophosphate + Cu2+ + 2 MoaD Protein with thiocarboxylate -> 5 H+ + 2 MoaD Protein with carboxylate + Molybdopterin in the cytosol. Molybdopterin synthase, encoded by G_WP_000149962_1.
- ATP + H+ + MoaD Protein with carboxylate -> MoaD Protein with bound AMP + Diphosphate in the cytosol. Molybdopterin synthase sulfurylase, no gene assigned.
- ATP + H+ + Molybdopterin -> Adenylated molybdopterin + Diphosphate in the cytosol. Molybdopterin adenylyltransferase (EC 2.7.7.75), encoded by G_WP_000117124_1.
- Molybdenum cofactor + Adenylated molybdopterin -> AMP + Bis-molybdenum cofactor + Cu2+ in the cytosol. Bis-molybdenum cofactor synthase, encoded by G_WP_000442200_1.
- Bis-molybdenum cofactor + GTP + H+ -> Bis-molybdopterin mono-guanine dinucleotide + Diphosphate in the cytosol. Bis-molybdopterin guanine dinucleotide synthase (single GDP), encoded by G_WP_000049593_1 or G_WP_000503325_1 or (G_WP_000049593_1 and G_WP_000503325_1).
- Bis-molybdopterin mono-guanine dinucleotide + GTP + H+ -> Bis-molybdopterin guanine dinucleotide + Diphosphate in the cytosol. Bis-molybdopterin guanine dinucleotide synthase, encoded by G_WP_000049593_1 or G_WP_000503325_1 or (G_WP_000049593_1 and G_WP_000503325_1).
- 2 H+ + Molybdate + Adenylated molybdopterin -> AMP + Cu2+ + H2O + Molybdenum cofactor in the cytosol. Molybdenum cofactor synthase, encoded by G_WP_000442200_1.
- ATP + L-Glutamate + TRNA (Glu) -> AMP + L-Glutamyl-tRNA(Glu) + Diphosphate in the cytosol. Glutamyl-tRNA synthetase (EC 6.1.1.24), encoded by G_WP_000415140_1.
- L-Glutamyl-tRNA(Glu) + H+ + NADPH -> L-Glutamate 1-semialdehyde + NADP+ + TRNA (Glu) in the cytosol. Glutamyl-tRNA reductase (EC 1.2.1.70), encoded by G_WP_000547841_1.
- L-Glutamate 1-semialdehyde <-> 5-Amino-4-oxopentanoate in the cytosol. Glutamate-1-semialdehyde aminotransferase (EC 5.4.3.8), encoded by G_WP_000712943_1 or G_WP_001011863_1.
- 2 5-Amino-4-oxopentanoate -> H+ + 2 H2O + Porphobilinogen in the cytosol. Porphobilinogen synthase (EC 4.2.1.24), encoded by G_WP_001087065_1.
- H2O + 4 Porphobilinogen -> Hydroxymethylbilane + 4 Ammonium in the cytosol. Hydroxymethylbilane synthase (EC 4.3.1.8), encoded by G_WP_001226407_1.
- Hydroxymethylbilane -> H2O + Uroporphyrinogen III in the cytosol. Uroporphyrinogen-III synthase (EC 4.2.1.75), encoded by G_WP_000992353_1.
- 2 S-Adenosyl-L-methionine + Uroporphyrinogen III -> 2 S-Adenosyl-L-homocysteine + Dihydrosirohydrochlorin + H+ in the cytosol. Uroporphyrinogen methyltransferase (EC 2.1.1.107), encoded by G_WP_000992353_1.
- Dihydrosirohydrochlorin + NAD+ -> H+ + NADH + Sirohydrochlorin in the cytosol. Sirohydrochlorin dehydrogenase (NAD) (EC 1.3.1.76), encoded by G_WP_000283366_1.
- 4 H+ + Uroporphyrinogen III -> 4 CO2 + Coproporphyrinogen III in the cytosol. Uroporphyrinogen decarboxylase (uroporphyrinogen III) (EC 4.1.1.37), encoded by G_WP_000252605_1.
- Coproporphyrinogen III + 2 H+ + O2 -> 2 CO2 + 2 H2O + Protoporphyrinogen IX in the cytosol. Coproporphyrinogen oxidase (O2 required) (EC 1.3.3.3), encoded by G_WP_000249433_1 or G_WP_002025370_1.
- 1.5 O2 + Protoporphyrinogen IX -> 3 H2O + Protoporphyrin in the cytosol. Protoporphyrinogen oxidase (aerobic) (EC 1.3.3.4), encoded by G_WP_001228070_1 or G_WP_001267061_1.
- L-Glutamate + 2-Oxo-3-hydroxy-4-phosphobutanoate <-> 2-Oxoglutarate + O-Phospho-4-hydroxy-L-threonine in the cytosol. O-Phospho-4-hydroxy-L-threonine:2-oxoglutarate aminotransferase (EC 2.6.1.52), encoded by G_WP_000442921_1.
- 2-Demethylmenaquinol 8 + S-Adenosyl-L-methionine -> S-Adenosyl-L-homocysteine + H+ + Menaquinol 8 in the cytosol. S-adenosylmethione:2-demthylmenaquinole methyltransferase (menaquinone 8) (EC 2.1.1.163), encoded by G_WP_000031318_1 or G_WP_000828243_1.
- 5-Amino-6-(5'-phosphoribosylamino)uracil + H+ + NADPH -> 5-Amino-6-(5'-phosphoribitylamino)uracil + NADP+ in the cytosol. 5-amino-6-(5-phosphoribosylamino)uracil reductase (EC 1.1.1.193), encoded by G_WP_000131986_1.
- 5-Amino-6-(5'-phosphoribitylamino)uracil + H2O -> 4-(1-D-Ribitylamino)-5-aminouracil + Phosphate in the cytosol. Pyrimidine phosphatase (EC 3.1.3.-), no gene assigned.
- 4-(1-D-Ribitylamino)-5-aminouracil + 3,4-dihydroxy-2-butanone 4-phosphate -> 6,7-Dimethyl-8-(1-D-ribityl)lumazine + 2 H2O + Phosphate in the cytosol. Riboflavin synthase (EC 2.5.1.78), encoded by G_WP_000230895_1 or (G_WP_000230895_1 and G_WP_000493908_1).
- 2 6,7-Dimethyl-8-(1-D-ribityl)lumazine -> 4-(1-D-Ribitylamino)-5-aminouracil + Riboflavin in the cytosol. Riboflavin synthase (EC 2.5.1.9), encoded by G_WP_000230895_1 and G_WP_000493908_1.
- H+ + NADPH + Riboflavin -> NADP+ + Reduced riboflavin in the cytosol. Flavin reductase (EC 1.5.1.41), encoded by G_WP_000185393_1.
- H+ + NADH + Riboflavin -> NAD+ + Reduced riboflavin in the cytosol. Flavin reductase (NAD) (EC 1.5.1.41), encoded by G_WP_000185393_1.
- ATP + Riboflavin -> ADP + FMN + H+ in the cytosol. Riboflavin kinase (EC 2.7.1.26), encoded by G_WP_000766706_1.
- ATP + FMN + H+ -> FAD + Diphosphate in the cytosol. FMN adenylyltransferase (EC 2.7.7.2), encoded by G_WP_000766706_1.
- FMN + H+ + NADH -> Reduced FMN + NAD+ in the cytosol. FMN reductase (EC 1.5.1.42), encoded by G_WP_000204560_1.
- L-Aspartate + H+ -> Beta-Alanine + CO2 in the cytosol. Aspartate 1-decarboxylase (EC 4.1.1.15), encoded by G_WP_000490184_1.
- Beta-Alanine + ATP + (R)-Pantoate -> AMP + H+ + (R)-Pantothenate + Diphosphate in the cytosol. Pantothenate synthase (EC 6.3.2.1), encoded by G_WP_000706996_1.
- ATP + (R)-Pantothenate -> D-4'-Phosphopantothenate + ADP + H+ in the cytosol. Pantothenate kinase (EC 2.7.1.33), encoded by G_WP_000442504_1 or G_WP_000578368_1.
- D-4'-Phosphopantothenate + CTP + L-Cysteine -> N-((R)-4-Phosphopantothenoyl)-L-cysteine + CMP + H+ + Diphosphate in the cytosol. Phosphopantothenate-cysteine ligase (EC 6.3.2.5), encoded by G_WP_000676726_1.
- N-((R)-4-Phosphopantothenoyl)-L-cysteine + H+ -> CO2 + Pantetheine 4'-phosphate in the cytosol. Phosphopantothenoylcysteine decarboxylase (EC 4.1.1.36), encoded by G_WP_000676726_1 or G_WP_000911762_1.
- ATP + H+ + Pantetheine 4'-phosphate -> Dephospho-CoA + Diphosphate in the cytosol. Pantetheine-phosphate adenylyltransferase (EC 2.7.7.3), encoded by G_WP_000200601_1.
- ATP + Dephospho-CoA -> ADP + CoA + H+ in the cytosol. Dephospho-CoA kinase (EC 2.7.1.24), encoded by G_WP_000219314_1 or G_WP_001227186_1.
- L-Aspartate + O2 -> H+ + Hydrogen peroxide + Iminoaspartate in the cytosol. L-aspartate oxidase (EC 1.4.3.16), encoded by G_WP_001138531_1.
- Dihydroxyacetone phosphate + Iminoaspartate -> 2 H2O + Phosphate + Quinolinate in the cytosol. Quinolinate synthase (EC 2.5.1.72), encoded by G_WP_000025341_1.
- 2 H+ + 5-Phospho-alpha-D-ribose 1-diphosphate + Quinolinate -> CO2 + Nicotinate D-ribonucleotide + Diphosphate in the cytosol. Nicotinate-nucleotide diphosphorylase (carboxylating) (EC 2.4.2.19), encoded by G_WP_001092231_1.
- GTP + H2O -> Cyclic pyranopterin monophosphate + Diphosphate in the cytosol. Cyclic pyranopterin monophosphate synthase (EC 4.1.99.18), encoded by (G_WP_000094146_1 and G_WP_000844124_1) or (G_WP_000094146_1 and G_WP_002197699_1).
- D-Ribulose 5-phosphate -> 3,4-dihydroxy-2-butanone 4-phosphate + Formate + H+ in the cytosol. 3,4-Dihydroxy-2-butanone-4-phosphate synthase (EC 4.1.99.12), encoded by G_WP_000258858_1 or G_WP_000468974_1.
- Oxidized glutathione + H+ + NADPH <-> 2 Reduced glutathione + NADP+ in the cytosol. Glutathione oxidoreductase (EC 1.8.1.7), no gene assigned.
- GTP + H2O -> 2-Amino-4-hydroxy-6-(erythro-1,2,3-trihydroxypropyl)dihydropteridine triphosphate + Formate + H+ in the cytosol. GTP cyclohydrolase I (EC 3.5.4.16), encoded by G_WP_001151482_1 or G_WP_001986050_1.
- 2-Amino-4-hydroxy-6-(erythro-1,2,3-trihydroxypropyl)dihydropteridine triphosphate + H2O -> Dihydroneopterin monophosphate + H+ + Diphosphate in the cytosol. Dihydroneopterin triphosphate pyrophosphatase (EC 3.6.1.67), encoded by G_WP_000276385_1 or G_WP_000400455_1 or G_WP_000620822_1 or G_WP_000762966_1 or G_WP_001202590_1.
- Dihydroneopterin monophosphate + H2O -> Dihydroneopterin + Phosphate in the cytosol. Dihydroneopterin monophosphate dephosphorylase (EC 3.6.1.-), encoded by G_WP_000153584_1 or G_WP_000762966_1.
- Dihydroneopterin <-> 6-hydroxymethyl dihydropterin + Glycolaldehyde in the cytosol. Dihydroneopterin aldolase reversible (EC 4.1.2.25), encoded by G_WP_001210267_1.
- 6-hydroxymethyl dihydropterin + ATP -> 6-hydroxymethyl-dihydropterin pyrophosphate + AMP + H+ in the cytosol. 6-hydroxymethyl-dihydropterin pyrophosphokinase (EC 2.7.6.3), no gene assigned.
- ATP + GTP -> AMP + Guanosine 3'-diphosphate 5'-triphosphate + H+ in the cytosol. GTP diphosphokinase (EC 2.7.6.5), encoded by G_WP_001081482_1 or G_WP_001262795_1.
- Guanosine 3'-diphosphate 5'-triphosphate + H2O -> GTP + Diphosphate in the cytosol. Guanosine 3'-diphosphate 5'-triphosphate 3'-diphosphatase (EC 3.1.7.2), no gene assigned.
- 4-Methyl-5-(2-hydroxyethyl)-thiazole + ATP -> 4-Methyl-5-(2-phosphoethyl)-thiazole + ADP + H+ in the cytosol. Hydroxyethylthiazole kinase (EC 2.7.1.50), encoded by G_WP_001056115_1.
- 4-Amino-5-hydroxymethyl-2-methylpyrimidine + ATP -> 4-Amino-2-methyl-5-phosphomethylpyrimidine + ADP + H+ in the cytosol. Hydroxymethylpyrimidine kinase (ATP) (EC 2.7.1.49), encoded by G_WP_000174260_1 or G_WP_000867389_1.
- 4-Amino-2-methyl-5-phosphomethylpyrimidine + ATP -> 2-Methyl-4-amino-5-hydroxymethylpyrimidine diphosphate + ADP in the cytosol. Phosphomethylpyrimidine kinase (EC 2.7.4.7), encoded by G_WP_000174260_1 or G_WP_000867389_1.
- 2-Methyl-4-amino-5-hydroxymethylpyrimidine diphosphate + H2O -> 4-Amino-2-methyl-5-phosphomethylpyrimidine + H+ + Phosphate in the cytosol. 2-Methyl-4-amino-5-hydroxymethylpyrimidine diphosphatase, encoded by G_WP_000062926_1 or G_WP_000640431_1.
- Chorismate <-> Isochorismate in the cytosol. Isochorismate synthase (EC 5.4.4.2), encoded by G_WP_000616740_1 or G_WP_001002070_1.
- H2O + Isochorismate -> 2,3-Dihydro-2,3-dihydroxybenzoate + Pyruvate in the cytosol. Isochorismatase (EC 3.3.2.1), encoded by G_WP_000798724_1 or G_WP_001007255_1.
- 2,3-Dihydro-2,3-dihydroxybenzoate + NAD+ <-> 2,3-Dihydroxybenzoate + H+ + NADH in the cytosol. 2,3-dihydro-2,3-dihydroxybenzoate dehydrogenase (EC 1.3.1.28), encoded by G_WP_001048437_1.
- 2,3-Dihydroxybenzoate + ATP + H+ -> (2,3-Dihydroxybenzoyl)adenylate + Diphosphate in the cytosol. 2,3-dihydroxybenzoate adenylate synthase (EC 2.7.7.58), encoded by G_WP_000960113_1.
- 3 (2,3-Dihydroxybenzoyl)adenylate + 3 L-seryl-AMP -> 6 AMP + Enterochelin + 9 H+ in the cytosol. Enterochelin synthase, no gene assigned.
- 3-Methyl-2-oxobutanoate + H2O + 5,10-Methylenetetrahydrofolate -> 2-Dehydropantoate + 5,6,7,8-Tetrahydrofolate in the cytosol. 3-methyl-2-oxobutanoate hydroxymethyltransferase (EC 2.1.2.11), encoded by G_WP_000851109_1.
- 2-Dehydropantoate + H+ + NADPH -> NADP+ + (R)-Pantoate in the cytosol. 2-dehydropantoate 2-reductase (EC 1.1.1.169), encoded by G_WP_000861143_1 or G_WP_001221911_1 or G_WP_002164452_1.
- H2O + NAD+ -> AMP + 2 H+ + NMN in the cytosol. NAD diphosphatase (EC 3.6.1.9), encoded by G_WP_000031450_1 or G_WP_000540457_1.
- ATP + H+ + NMN -> NAD+ + Diphosphate in the cytosol. Nicotinamide-nucleotide adenylyltransferase (EC 2.7.7.18), encoded by G_WP_001020694_1 or G_WP_001226048_1 or G_WP_002182860_1.
- ATP + NAD+ -> ADP + H+ + NADP+ in the cytosol. NAD kinase (EC 2.7.1.23), encoded by G_WP_000673190_1.
- ATP + Deamino-NAD+ + Ammonium -> AMP + H+ + NAD+ + Diphosphate in the cytosol. NAD synthase (nh3) (EC 6.3.1.5), encoded by G_WP_000174904_1.
- H2O + Nicotinamide -> Nicotinate + Ammonium in the cytosol. Nicotinamidase (EC 3.5.1.19), encoded by G_WP_000379157_1 or G_WP_000709539_1 or G_WP_000798724_1 or G_WP_000816763_1 or G_WP_000844912_1.
- ATP + H+ + Octanoate (n-C8:0) -> AMP + Octanoate (protein bound) + Diphosphate in the cytosol. Octanoate non-lipoylated apo domain ligase, encoded by G_WP_000897285_1.
- ATP + H+ + L-Serine <-> Diphosphate + L-seryl-AMP in the cytosol. (L-seryl)adenylate synthase, encoded by G_WP_000761478_1.
- 2-Succinyl-6-hydroxy-2,4-cyclohexadiene-1-carboxylate -> H2O + O-Succinylbenzoate in the cytosol. O-succinylbenzoate-CoA synthase (EC 4.2.1.113), no gene assigned.
- ATP + CoA + O-Succinylbenzoate -> AMP + Diphosphate + O-Succinylbenzoyl-CoA in the cytosol. O-succinylbenzoate-CoA ligase (EC 6.2.1.26), encoded by G_WP_000449573_1.
- O-Succinylbenzoyl-CoA -> CoA + 1,4-Dihydroxy-2-naphthoate in the cytosol. Naphthoate synthase (EC 4.1.3.36), encoded by G_WP_000963885_1.
- S-Adenosyl-L-methionine + NADPH + L-Tyrosine -> P-Cresol + 5'-Deoxyadenosine + Dehydroglycine + H+ + L-Methionine + NADP+ in the cytosol. Tyrosine lyase (EC 4.1.99.19), encoded by G_WP_000931982_1.
- L-Aspartate + Menaquinone 8 -> H+ + Iminoaspartate + Menaquinol 8 in the cytosol. L-aspartate oxidase, no gene assigned.
- H2O + Pyridoxamine 5'-phosphate -> Phosphate + Pyridoxamine in the cytosol. Hypothetical enyme (EC 3.1.3.74), encoded by G_WP_000276467_1.
- ATP + Pyridoxamine -> ADP + H+ + Pyridoxamine 5'-phosphate in the cytosol. Pyridoxamine kinase (EC 2.7.1.35), no gene assigned.
- H2O + Pyridoxine 5'-phosphate -> Phosphate + Pyridoxine in the cytosol. Pyridoxine 5-phosphate phosphatase (EC 3.1.3.74), encoded by G_WP_000276467_1 or G_WP_000766394_1.
- ATP + Pyridoxine -> ADP + H+ + Pyridoxine 5'-phosphate in the cytosol. Pyridoxine kinase (EC 2.7.1.35), no gene assigned.
- ATP + Pyridoxal -> ADP + H+ + Pyridoxal 5'-phosphate in the cytosol. Pyridoxal kinase (EC 2.7.1.35), no gene assigned.
- H2O + Pyridoxal 5'-phosphate -> Phosphate + Pyridoxal in the cytosol. Pyridoxal 5-phosphate phosphatase (EC 3.1.3.74), encoded by G_WP_000221373_1 or G_WP_000276467_1 or G_WP_000640431_1 or G_WP_000766394_1.

Genes: G_WP_000062926_1, G_WP_000640431_1, G_WP_000573004_1, G_WP_000583416_1, G_WP_000572132_1, G_WP_000909884_1, G_WP_000602293_1, G_WP_001189724_1, G_WP_000031318_1, G_WP_000828243_1, G_WP_000131986_1, G_WP_000490184_1, G_WP_001138531_1, G_WP_000442200_1, G_WP_000049593_1, G_WP_000503325_1, G_WP_000108679_1, G_WP_000772104_1, G_WP_000094146_1, G_WP_000844124_1, G_WP_002197699_1, G_WP_000249433_1, G_WP_002025370_1, G_WP_000258858_1, G_WP_000468974_1, G_WP_001048437_1, G_WP_000960113_1, G_WP_000085781_1, G_WP_000637205_1, G_WP_000582040_1, G_WP_001210267_1, G_WP_002164656_1, G_WP_000150378_1, G_WP_000229552_1, G_WP_000153584_1, G_WP_000762966_1, G_WP_000276385_1, G_WP_000400455_1, G_WP_000620822_1, G_WP_001202590_1, G_WP_000219314_1, G_WP_001227186_1, G_WP_000861143_1, G_WP_001221911_1, G_WP_002164452_1, G_WP_000241785_1, G_WP_000790373_1, G_WP_000366452_1, G_WP_000401371_1, G_WP_000185393_1, G_WP_000766706_1, G_WP_000204560_1, G_WP_000712943_1, G_WP_001011863_1, G_WP_000547841_1, G_WP_000415140_1, G_WP_001151482_1, G_WP_001986050_1, G_WP_001081482_1, G_WP_001262795_1, G_WP_001056115_1, G_WP_001226407_1, G_WP_000174260_1, G_WP_000867389_1, G_WP_000276467_1, G_WP_000009523_1, G_WP_000638992_1, G_WP_000431159_1, G_WP_000616740_1, G_WP_001002070_1, G_WP_000798724_1, G_WP_001007255_1, G_WP_000141357_1, G_WP_000251036_1, G_WP_000166373_1, G_WP_153577907_1, G_WP_000488386_1, G_WP_000288284_1, G_WP_000851109_1, G_WP_000117124_1, G_WP_000149962_1, G_WP_000031450_1, G_WP_000540457_1, G_WP_000673190_1, G_WP_000174904_1, G_WP_001020694_1, G_WP_001226048_1, G_WP_002182860_1, G_WP_000379157_1, G_WP_000709539_1, G_WP_000816763_1, G_WP_000844912_1, G_WP_001092231_1, G_WP_000963885_1, G_WP_000897285_1, G_WP_000442921_1, G_WP_000466006_1, G_WP_000706996_1, G_WP_000766394_1, G_WP_000442504_1, G_WP_000578368_1, G_WP_001087065_1, G_WP_000676726_1, G_WP_000911762_1, G_WP_001228070_1, G_WP_001267061_1, G_WP_000200601_1, G_WP_000221373_1, G_WP_000025341_1, G_WP_000230895_1, G_WP_000493908_1, G_WP_000929160_1, G_WP_000152167_1, G_WP_001020767_1, G_WP_001118825_1, G_WP_000761478_1, G_WP_000283366_1, G_WP_000449573_1, G_WP_000922339_1, G_WP_000787170_1, G_WP_001158122_1, G_WP_001049502_1, G_WP_000090962_1, G_WP_000931982_1, G_WP_000992353_1, G_WP_000252605_1